3,8-divinyl-chlorophyllide a biosynthesis II (anaerobic) in Ectocarpus
Subsystem of phaeogem Ectocarpus sp2 MALE, a genome-scale metabolic model of Ectocarpus. It holds 4 reactions and 12 genes.

reaction | equation | compartment | EC | gene rule | PMID
RXN-17485 | 3,8-divinyl protochlorophyllide a + 2 a reduced ferredoxin [iron-sulfur] cluster + 2 ATP + 2 H2O => chlorophyllide a2 + 2 an oxidized ferredoxin [iron-sulfur] cluster + 2 ADP + 2 phosphate | cytosol | - | (Ecto_sp2_M_contig4010_9946_1) or (Ecto_sp2_M_contig834_15334_1) or (Ecto_sp2_M_contig834_15335_1) | -
RXN1F-20: Mg-protoporphyrin IX magnesium-lyase | ATP + protoporphyrin IX + Mg2+ + H2O => 3 H+ + Mg-protoporphyrin + phosphate + ADP | cytosol | - | (Ecto_sp2_M_contig3431_8932_1) or (Ecto_sp2_M_contig2403_6697_1) or (Ecto_sp2_M_contig3135_8405_1 and Ecto_sp2_M_contig2403_6697_1) or (Ecto_sp2_M_contig3135_8405_1) or (Ecto_sp2_M_contig834_15338_1) or (Ecto_sp2_M_contig5549_12169_1) | -
UROGENDECARBOX-RXN: Uroporphyrinogen-III carboxy-lyase | uroporphyrinogen-III + 4 H+ => coproporphyrinogen III + 4 CO2 | cytosol | - | (Ecto_sp2_M_contig10603_478_1) or (Ecto_sp2_M_contig4051_10006_1) or (Ecto_sp2_M_contig56_12244_1) | -
HEMN-RXN: coproporphyrinogen-III:S-adenosyl-L-methionine | 2 S-adenosyl-L-methionine + coproporphyrinogen III => protoporphyrinogen IX + 2 CO2 + 2 L-methionine + 2 5'-deoxyadenosine | cytosol | - | Ecto_sp2_M_contig1482_3277_1 | -

Genes: Ecto_sp2_M_contig1482_3277_1, Ecto_sp2_M_contig4010_9946_1, Ecto_sp2_M_contig834_15334_1, Ecto_sp2_M_contig834_15335_1, Ecto_sp2_M_contig3431_8932_1, Ecto_sp2_M_contig2403_6697_1, Ecto_sp2_M_contig3135_8405_1, Ecto_sp2_M_contig834_15338_1, Ecto_sp2_M_contig5549_12169_1, Ecto_sp2_M_contig10603_478_1, Ecto_sp2_M_contig4051_10006_1, Ecto_sp2_M_contig56_12244_1